One subsystem of RU47_model (JuanJ092/RU47-modelos), a genome-scale metabolic model of an organism or community that the file does not name: 5 reactions and 6 genes.
The model file names no subsystems; reactions are grouped by the subsystem or pathway that their identifiers have in BiGG, VMH, KEGG or MetaCyc, so a group may be only a fragment of its pathway.

reaction | equation | compartment | EC | gene rule | PMID
Glutaminase | L-Glutamine + H2O → L-Glutamate + Ammonium | periplasm | 1.4.1.13, 1.4.7.1, 3.5.1.2, 3.5.1.38, 4.3.3.6, 6.3.4.2, 6.3.5.2, 6.3.5.4, 6.3.5.5 | WP_057715549.1 | -
Glutamine synthetase | ATP + L-Glutamate + Ammonium → ADP + L-Glutamine + H+ + Phosphate | cytosol | 6.3.1.2 | WP_090456524.1 | -
Glutamate synthase (NADPH) | 2-Oxoglutarate + L-Glutamine + H+ + NADPH → 2 L-Glutamate + NADP+ | cytosol | 1.4.1.13 | WP_007997363.1 and WP_090452683.1 | -
Glutamate dehydrogenase  NAD | L-Glutamate + H2O + NAD+ ⇌ 2-Oxoglutarate + H+ + NADH + Ammonium | cytosol | 1.4.1.2, 1.4.1.3, 1.4.1.4 | WP_090455035.1 | -
Glutamate dehydrogenase (NADP) | L-Glutamate + H2O + NADP+ ⇌ 2-Oxoglutarate + H+ + NADPH + Ammonium | cytosol | 1.4.1.13, 1.4.1.3, 1.4.1.4 | WP_057713228.1 | -

Genes: WP_090456524.1, WP_090455035.1, WP_057713228.1, WP_057715549.1, WP_007997363.1, WP_090452683.1

Subsystem: Glutamate metabolism